AGORA2 Shigella flexneri K 218: Fatty acid oxidation
Organism: Shigella flexneri K 218
10 reactions and 7 genes.

1. acetyl-CoA C-acyltransferase (butanoyl-CoA) (r) (ACACT2r), EC 2.3.1.16
   Acetyl-CoA + Butanoyl-CoA <=> 3-Oxohexanoyl-CoA + CoA  (cytosol)
   Genes: (SFK218_RS16815 or SFK218_RS23360) or (SFK218_RS16815 or SFK218_RS23360 or SFK218_RS19360)

2. acetyl-CoA C-acyltransferase (hexanoyl-CoA) (r) (ACACT3r), EC 2.3.1.16
   Acetyl-CoA + Hexanoyl-CoA (n-C6:0CoA) <=> 3-Oxooctanoyl-CoA + CoA  (cytosol)
   Genes: SFK218_RS16815 or SFK218_RS23360

3. acetyl-CoA C-acyltransferase (octanoyl-CoA) (r) (ACACT4r), EC 2.3.1.16
   Acetyl-CoA + Octanoyl-CoA (n-C8:0CoA) <=> 3-Oxodecanoyl-CoA + CoA  (cytosol)
   Genes: SFK218_RS23360 or SFK218_RS16815

4. acetyl-CoA C-acyltransferase (decanoyl-CoA) (r) (ACACT5r), EC 2.3.1.16
   Acetyl-CoA + Decanoyl-CoA (n-C10:0CoA) <=> 3-Oxododecanoyl-CoA + CoA  (cytosol)
   Genes: SFK218_RS23360 or SFK218_RS16815

5. acetyl-CoA C-acyltransferase (dodecanoyl-CoA) (r) (ACACT6r), EC 2.3.1.16
   Acetyl-CoA + Dodecanoyl-CoA (n-C12:0CoA) <=> 3-Oxotetradecanoyl-CoA + CoA  (cytosol)
   Genes: SFK218_RS16815 or SFK218_RS23360

6. acetyl-CoA C-acyltransferase (tetradecanoyl-CoA) (r) (ACACT7r), EC 2.3.1.16
   Acetyl-CoA + Tetradecanoyl-CoA (n-C14:0CoA) <=> 3-oxopalmitoyl-CoA(4-) + CoA  (cytosol)
   Genes: SFK218_RS16815 or SFK218_RS23360

7. Acetyl Coenzyme A Acp Transacylase (ACOATA), EC 2.3.1.38
   acyl carrier protein + Acetyl-CoA <=> Acetyl-ACP + CoA  (cytosol)
   Genes: SFK218_RS09100 and SFK218_RS09120

8. Butyrobetainyl-CoA conversion to crotonobetainyl-CoA (BBTCOAOX)
   gamma-butyrobetainyl-CoA + NAD+ <=> crotonobetainyl-CoA + H+ + NADH  (cytosol)

9. crotonobetainyl-CoA: carnitine CoA transferase (CRNCBCT), EC 2.8.3.21
   L-Carnitine + crotonobetainyl-CoA <=> L-Carnitinyl-CoA + crotonobetaine  (cytosol)
   Genes: SFK218_RS01925

10. Malonyl Coenzyme A-Acp Transacylase (MCOATA), EC 2.3.1.85
   acyl carrier protein + Malonyl-CoA <=> CoA + Malonyl-[acyl-carrier protein]  (cytosol)
   Genes: SFK218_RS09105

Genes: SFK218_RS16815, SFK218_RS23360, SFK218_RS19360, SFK218_RS09100, SFK218_RS09120, SFK218_RS01925, SFK218_RS09105